Sphingolipid metabolism in Bacillus cereus NC7401
Subsystem of AGORA2 Bacillus cereus NC7401, a genome-scale metabolic model of Bacillus cereus NC7401, version 2.01. It holds 3 reactions and 7 genes.

- beta-D-Galactosyl-1,4-beta-D-glucosylceramide + Water <-> D-Galactose + D-glucosyl-N-acylsphingosine in the cytosol. beta-D-Galactosyl-1,4-beta-D-glucosylceramide galactohydrolase, encoded by BCN_RS01720 or BCN_RS01640 or BCN_RS12705.
- beta-D-Galactosyl-1,4-beta-D-glucosylceramide + Water <-> beta D-Galactose + D-glucosyl-N-acylsphingosine in the cytosol. beta-D-Galactosyl-1,4-beta-D-glucosylceramide galactohydrolase, encoded by BCN_RS01720 or BCN_RS01640 or BCN_RS12705.
- Water + sphingomyelin betaine -> choline phosphate(1-) + N-acylsphingosine + proton in the cytosol. Sphingomyelin Phosphodiesterase (EC 3.1.4.12), encoded by WP_000748614.1 or BCN_RS17890 or WP_001075242.1 or BCN_RS20375.

Genes: BCN_RS01720, BCN_RS01640, BCN_RS12705, WP_000748614.1, BCN_RS17890, WP_001075242.1, BCN_RS20375